One subsystem of Lactobacillus paracasei subsp. paracasei Lpp7 (Tjmoutinho/Lactobacillus), a genome-scale metabolic model of Lacticaseibacillus paracasei subsp. paracasei Lpp7: 6 reactions and 3 genes.
The model file names no subsystems; reactions are grouped by the subsystem or pathway that their identifiers have in BiGG, VMH, KEGG or MetaCyc, so a group may be only a fragment of its pathway.

1. chenodeoxycholoyltaurine amidohydrolase, EC 3.5.1.24, 3.5.1.74
   H2O + Taurochenodeoxycholate ⇌ Taurine + Chenodiol  (cytosol)
   Genes: 1256200_._3_._peg_._1420 or 1256200_._3_._peg_._222

2. Taurocholate amidohydrolase, EC 3.5.1.24
   H2O + Taurocholate ⇌ Taurine + Cholate  (cytosol)
   Genes: 1256200_._3_._peg_._1420 or 1256200_._3_._peg_._222

3. Glycocholate amidohydrolase, EC 3.5.1.24
   H2O + Glycocholate ⇌ Glycine + Cholate  (cytosol)
   Genes: 1256200_._3_._peg_._1420 or 1256200_._3_._peg_._222

4. Glycochenodeoxycholate amidohydrolase, EC 3.5.1.24
   H2O + Glycochenodeoxycholate ⇌ Glycine + Chenodiol  (cytosol)
   Genes: 1256200_._3_._peg_._1420 or 1256200_._3_._peg_._222

5. 3alpha,7alpha,12alpha-trihydroxy-5beta-cholanoyl-CoA:propanoyl-CoA C-acyltransferase, EC 2.3.1.176
   Propionyl-CoA + Choloyl-CoA ⇌ CoA + 3alpha,7alpha,12alpha-Trihydroxy-5beta-24-oxocholestanoyl-CoA  (cytosol)
   Genes: 1256200_._3_._peg_._72

6. Propanoyl-CoA:acetyl-CoA C-acyltransferase, EC 2.3.1.176
   Propionyl-CoA + Chenodeoxycholoyl-CoA ⇌ CoA + 3alpha,7alpha-Dihydroxy-5beta-24-oxocholestanoyl-CoA  (cytosol)
   Genes: 1256200_._3_._peg_._72

Genes: 1256200_._3_._peg_._1420, 1256200_._3_._peg_._222, 1256200_._3_._peg_._72

Subsystem: Primary bile acid biosynthesis